Miscellaneous in Homo sapiens
Subsystem of blankName (saracardoso/Metabolic_Models), a genome-scale metabolic model of Homo sapiens. It holds 53 reactions and 68 genes.

reaction | equation | compartment | EC | gene rule | PMID
MAR05407 | CO2 + H2O -> carbonate | extracellular | 4.2.1.1 | CA12 or CA2 or CA9 or CA14 or CA6 or CA1 or NAE1 or CA3 or CA4 or CA7 or CA5B or CA5A or CA8 or CA13 | 10938543, 11493685, 12713833, 12747791, 14640555, 17259996, 17504134, 17826101, 7011879, 7672338 Closed in the default model.
MAR05409 | carbonate -> H+ + HCO3- | extracellular | - | - | - Closed in the default model.
MAR03955 | CO2 + H2O -> H+ + HCO3- | cytosol | 4.2.1.1 | CA12 or CA2 or CA9 or CA14 or CA6 or CA1 or NAE1 or CA3 or CA4 or CA7 or CA5B or CA5A or CA8 or CA13 | - Closed in the default model.
MAR08749 | H+ + HCO3- -> carbonate | cytosol | - | - | - Closed in the default model.
MAR03984 | 2 H2O2 -> 2 H2O + O2 | peroxisome | 1.11.1.6 | CAT or ABTB2 | 12054464, 1657986
MAR04201 | H2O2 + methanol -> formaldehyde + 2 H2O | cytosol | 1.11.1.6, 1.11.1.7 | PRDX6 or EPX or CAT or PXDN or PXDNL or LPO | 12054464 Closed in the default model.
MAR04202 | methanol + NAD+ -> formaldehyde + H+ + NADH | cytosol | 1.1.1.244 | ADHFE1 or ADH6 or PTGR3 or ADH1A or ADH7 or ADH1B or ADH5 or ADH4 or ADH1C | - Closed in the default model.
MAR05127 | NH4+ -> H+ + NH3 | cytosol | - | - | - Closed in the default model.
MAR05128 | NH4+ -> H+ + NH3 | extracellular | - | - | - Closed in the default model.
MAR05363 | H2O + triphosphate -> H+ + Pi + PPi | cytosol | 3.6.1.25 | - | 11278456
MAR05406 | CO2 + H2O -> carbonate | cytosol | 4.2.1.1 | CA12 or CA2 or CA9 or CA14 or CA6 or CA1 or NAE1 or CA3 or CA4 or CA7 or CA5B or CA5A or CA8 or CA13 | 10938543, 11493685, 12713833, 12747791, 14640555, 17259996, 17504134, 17826101, 7011879, 7672338 Closed in the default model.
MAR07794 | H2O + PPi -> H+ + 2 Pi | nucleus | - | LHPP or PPA2 or PRUNE1 or PPA1 | - Closed in the default model.
MAR08617 | H2O + triphosphate -> H+ + Pi + PPi | mitochondria | - | - | -
MAR08750 | H+ + HCO3- -> carbonate | mitochondria | - | - | - Closed in the default model.
MAR08751 | CO2 + H2O -> carbonate | mitochondria | 4.2.1.1 | CA5B or CA5A | - Closed in the default model.
MAR08752 | H2O2 + methanol -> formaldehyde + 2 H2O | lysosome | 1.11.1.7, 1.11.1.8, 1.11.2.2 | MPO or TPO or PRDX6 or EPX or LPO | - Closed in the default model.
MAR01801: Thioredoxin (Ubiquinone 10) Reductase (NADPH) | H+ + NADPH + ubiquinone -> NADP+ + ubiquinol | cytosol | 1.8.1.9 | TXNRD1 | 12435734, 8577704, 8999974 Closed in the default model.
MAR01808: Thioredoxin (Ubiquinone 10) Reductase (NADH) | H+ + NADH + ubiquinone -> NAD+ + ubiquinol | cytosol | 1.8.1.9 | TXNRD1 | 12435734, 8577704, 8999974 Closed in the default model.
MAR02126: Steroyl Coenzyme A, Hydrogen-Donor:Oxygen Oxidoreductase Polyunsaturated Fatty Acid Biosynthesis | 2 ferrocytochrome B5 + 2 H+ + O2 + palmitoyl-CoA -> 2 ferricytochrome B5 + 2 H2O + palmitoleoyl-CoA | cytosol | 1.14.19.1 | SCD or SCD5 | 15907797, 17530838, 18286258 Closed in the default model.
MAR02128: Steroyl Coenzyme A, Hydrogen-Donor:Oxygen Oxidoreductase Polyunsaturated Fatty Acid Biosynthesis | 2 ferrocytochrome B5 + 2 H+ + O2 + stearoyl-CoA -> 2 ferricytochrome B5 + 2 H2O + oleoyl-CoA | cytosol | 1.14.19.1 | SCD or SCD5 | 15907797, 17530838, 18286258 Closed in the default model.
MAR02186: 2-Amino-4-Hydroxy-6- (Erythro-1, 2, 3-Trihydroxypropyl) Dihydropteridine Triphosphate Phosphohydrolase (Alkaline Optimum) | 3 H2O + 6-[(1S,2R)-1,2-dihydroxy-3-triphosphooxypropyl]-7,8-dihydropterin -> dihydroneopterin + 2 H+ + 3 Pi | extracellular | 3.1.3.1 | ALPL | 1730777 Closed in the default model.
MAR02188: 3, 4-Dihydroxymandelaldehyde:NAD+ Oxidoreductase Tyrosine Metabolism | H2O + NAD+ + 3,4-dihydroxymandelaldehyde -> 2 H+ + NADH + 3,4-dihydroxymandelate | mitochondria | 1.2.1.5 | ALDH3B1 or ALDH3A1 or ALDH3B2 or ALDH1A3 | 10424772, 11958479, 3466164 Closed in the default model.
MAR02189: 3, 4-Dihydroxymandelaldehyde:NADP+ Oxidoreductase Tyrosine Metabolism | H2O + NADP+ + 3,4-dihydroxymandelaldehyde -> 2 H+ + NADPH + 3,4-dihydroxymandelate | mitochondria | 1.2.1.5 | ALDH3B1 or ALDH3A1 or ALDH3B2 or ALDH1A3 | 11790142, 12604221 Closed in the default model.
MAR02192: 3-Methoxy-4-Hydroxyphenylacetaldehyde:NAD+ Oxidoreductase Tyrosine Metabolism | H2O + NAD+ + 3-methoxy-4-hydroxyphenylacetaldehyde -> 2 H+ + NADH + homovanillate | mitochondria | 1.2.1.5 | ALDH3B1 or ALDH3A1 or ALDH3B2 or ALDH1A3 | 17379813, 18621017 Closed in the default model.
MAR02195: 3-Methoxy-4-Hydroxyphenylacetaldehyde:NADP+ Oxidoreductase Tyrosine Metabolism | H2O + NADP+ + 3-methoxy-4-hydroxyphenylacetaldehyde -> 2 H+ + NADPH + homovanillate | mitochondria | 1.2.1.5 | ALDH3B1 or ALDH3A1 or ALDH3B2 or ALDH1A3 | 1898068 Closed in the default model.
MAR02196: 3-Methoxy-4-Hydroxyphenylglycolaldehyde:NAD+ Oxidoreductase Tyrosine Metabolism | H2O + NAD+ + 3-methoxy-4-hydroxyphenylglycolaldehyde -> 2 H+ + NADH + vanillylmandelate | mitochondria | 1.2.1.5 | ALDH3B1 or ALDH3A1 or ALDH3B2 or ALDH1A3 | 17379813, 18621017 Closed in the default model.
MAR02197: 3-Methoxy-4-Hydroxyphenylglycolaldehyde:NADP+ Oxidoreductase Tyrosine Metabolism | H2O + NADP+ + 3-methoxy-4-hydroxyphenylglycolaldehyde -> 2 H+ + NADPH + vanillylmandelate | mitochondria | 1.2.1.5 | ALDH3B1 or ALDH3A1 or ALDH3B2 or ALDH1A3 | 17379813, 18621017 Closed in the default model.
MAR02198: Uroporphyrinogen I Carboxy-Lyase | 4 H+ + uroporphyrinogen I <-> 4 CO2 + coproporphyrinogen I | extracellular | 4.1.1.37 | UROD | 17360334
MAR02306: Sterol O-Acyltransferase | cholesterol + (2E)-hexadecenoyl-CoA -> cholesterol-ester-palmn + CoA | endoplasmic reticulum | 2.3.1.26 | SOAT1 or SOAT2 | 2760547, 7822296, 9242919
MAR02308: Glycerol-3-Phosphate 1-O-Acyltransferase | sn-glycerol-3-phosphate + (2E)-hexadecenoyl-CoA -> 1-acylglycerol-3P-palmn + CoA | cytosol | 2.3.1.15 | GPAT3 or GPAT4 | 12573444, 17170135, 17389595 Closed in the default model.
MAR02341: D-Galactosyl-N-Acetyl-D-Galactosaminyl- (N-Acetylneuraminyl)-D- Galactosyl-D-Glucosylceramide Galactohydrolase | H2O + GM1 -> galactose + GM2 | extracellular | 3.2.1.23 | GLB1 | 12133002, 4475632, 5810070
MAR02366: Acyl-CoA Oxidase | butyryl-CoA + ubiquinone -> crotonyl-CoA + ubiquinol | mitochondria | 1.3.3.6 | ACOX3 or ACOX1 | 17603022, 1774065, 3597357, 6240978, 7876265 Closed in the default model.
MAR02375: Long-Chain-Acyl Coenzyme A Dehydrogenase | gamma-linolenoyl-CoA + 4 H+ + 2 malonyl-CoA + 2 NADPH + 2 O2 -> 4 CO2 + 2 CoA + dihomo-gamma-linolenoyl-CoA + 2 H2O + 2 NADP+ | endoplasmic reticulum | 2.3.1.86 | - | - Closed in the default model.
MAR02529: Dihydrolipoyl Dehydrogenase | H+ + H2O2 + thiocyanate <-> H2O + hypothiocyanite | extracellular | 1.8.1.4 | LPO | 11013238, 9665099
MAR02639: RE0936E | H2O + beta-casomorphin -> isoleucine + beta-casomorphin (1-6) | extracellular | - | ACE2 | 10969042, 11815627 Closed in the default model.
MAR02641: RE0937E | H2O + neocasomorphin -> isoleucine + neocasomorphin (1-5) | extracellular | 3.1.6.2 | ACE2 | 10969042, 11815627 Closed in the default model.
MAR02643: RE0938E | H2O + apelin-13 -> phenylalanine + apelin-(1-12) | extracellular | - | ACE2 | 10969042, 11384769, 11815627 Closed in the default model.
MAR02647: Peroxidase | 3 H2O2 + 2 Cyanosulfurous Acid Anion -> 6 H+ + 2 H2O + 2 sulfite + 2 Cyanate | extracellular | 1.11.1.7 | LPO | 11013238
MAR02958: 2',3'-Cyclic-Nucleotide 3'-Phosphodiesterase | H2O + 2,3-cyclic-UMP -> H+ + 3-UMP | extracellular | 3.1.4.37 | CNP | 12225906 Closed in the default model.
MAR03042: Chymase | 2 H2O + kinetensin -> leucine + phenylalanine + kinetensin 1-7 | extracellular | 3.4.21.39 | CMA1 | 1800960 Closed in the default model.
MAR03043: Carboxypeptidase A | H2O + kinetensin -> leucine + kinetensin 1-8 | extracellular | 3.4.17.1 | CPA1 or CPA2 or CPA5 or CPA6 | 1800960 Closed in the default model.
MAR03045: Carboxypeptidase A | H2O + neuromedin N -> leucine + neuromedin N(1-4) | extracellular | 3.4.17.1 | CPA1 or CPA2 or CPA5 or CPA6 | 1309362 Closed in the default model.
MAR03127: Peptidyl-Dipeptidase A | H2O + N-acetyl-seryl-aspartyl-lysyl-proline -> N-acetyl-seryl-aspartate + lysyl-proline | extracellular | 3.4.15.1 | ACE2 or ACE | 11244003 Closed in the default model.
MAR03140: Peroxidase | chloride + H+ + H2O2 <-> H2O + hypochlorite | extracellular | 1.11.1.7 | LPO | 10753880
MAR03147: Peroxidase | H+ + nitrite + hypochlorite <-> H2O + nitryl-chloride | extracellular | 1.11.1.7 | LPO | 9450756
MAR03162: Beta-Glucuronidase | H2O + gamma-CEHC-glucuronide <-> H+ + glucuronate + gamma-carboxyethyl-hydroxychroman | extracellular | 3.2.1.31 | KL | 10191290
MAR03826: Beta-Glucuronidase | H2O + alpha-CEHC-glucuronide -> H+ + glucuronate + 3-carboxy-alpha-chromanol | extracellular | 3.2.1.31 | KL | 10191290, 10690708, 11087858, 11818531 Closed in the default model.
MAR10460: P-Cresol Sulfate Formation from P-Cresol | PAPS + P-Cresol -> PAP + P-Cresol Sulfate | cytosol | - | SULT1A1 | 19667173, 22306194 Closed in the default model.
MAR11430: Oxaloacetate Decarboxylase | H+ + OAA -> CO2 + pyruvate | cytosol | - | - | - Closed in the default model.
MAR12126: Transport of De-Fuc Form of Pa6, Lysosomal | de-Fuc form of PA6 (wo peptide linkage) [cytosol] <-> de-Fuc form of PA6 (wo peptide linkage) [lysosome] | several | - | - | -
MAR02352: 2-Deoxyuridine 5-Diphosphate:Oxidized-Thioredoxin 2-Oxidoreductase | dADP + H2O + oxidized thioredoxin -> ADP + thioredoxin | mitochondria | 1.17.4.1 | (RRM2B and TXN2 and RRM1 and RRM2) or (RRM2B and TXN and RRM1 and RRM2) | 5553404, 5671058
MAR02358: NADPH:Oxidized-Thioredoxin Oxidoreductase | NADP+ + thioredoxin -> H+ + NADPH + oxidized thioredoxin | mitochondria | 1.8.1.9 | TXNRD2 or TXNRD1 | 5553404, 5671058
MAR02357: 2-Deoxyuridine 5-Diphosphate:Oxidized-Thioredoxin 2-Oxidoreductase | dGDP + H2O + oxidized thioredoxin -> GDP + thioredoxin | mitochondria | 1.17.4.1 | (RRM2B and TXN2 and RRM1 and RRM2) or (RRM2B and TXN and RRM1 and RRM2) | 5553404, 5671058

Genes: CA12, CA2, CA9, CA14, CA6, CA1, NAE1, CA3, CA4, CA7, CA5B, CA5A, CA8, CA13, CAT, ABTB2, PRDX6, EPX, PXDN, PXDNL, LPO, ADHFE1, ADH6, PTGR3, ADH1A, ADH7, ADH1B, ADH5, ADH4, ADH1C, LHPP, PPA2, PRUNE1, PPA1, MPO, TPO, TXNRD1, SCD, SCD5, ALPL, ALDH3B1, ALDH3A1, ALDH3B2, ALDH1A3, UROD, SOAT1, SOAT2, GPAT3, GPAT4, GLB1, RRM2B, TXN2, RRM1, RRM2, TXN, TXNRD2, ACOX3, ACOX1, ACE2, CNP, CMA1, CPA1, CPA2, CPA5, CPA6, ACE, KL, SULT1A1